Cardiolipin Biosynthesis CL(16:0/18:1(11Z)/22:1(13Z)/22:1(13Z)) (SMP0098558, PW099581)

Organism: Drosophila melanogaster
Category: Metabolic

Description
Cardiolipin (CL) is an important component of the inner mitochondrial membrane where it constitutes about 20% of the total lipid composition. It is essential for the optimal function of numerous enzymes that are involved in mitochondrial energy metabolism (Wikipedia). Cardiolipin biosynthesis occurs mainly in the mitochondria, but there also exists an alternative synthesis route for CDP-diacylglycerol that takes place in the endoplasmic reticulum. This second route may supplement this pathway. All membrane-localized enzymes are coloured dark green in the image. First, dihydroxyacetone phosphate (or glycerone phosphate) from glycolysis is used by the cytosolic enzyme glycerol-3-phosphate dehydrogenase [NAD(+)] to synthesize sn-glycerol 3-phosphate. Second, the mitochondrial outer membrane enzyme glycerol-3-phosphate acyltransferase esterifies an acyl-group to the sn-1 position of sn-glycerol 3-phosphate to form 1-acyl-sn-glycerol 3-phosphate (lysophosphatidic acid or LPA). Third, the enzyme 1-acyl-sn-glycerol-3-phosphate acyltransferase converts LPA into phosphatidic acid (PA or 1,2-diacyl-sn-glycerol 3-phosphate) by esterifying an acyl-group to the sn-2 position of the glycerol backbone. PA is then transferred to the inner mitochondrial membrane to continue cardiolipin synthesis. Fourth, magnesium-dependent phosphatidate cytidylyltransferase catalyzes the conversion of PA into CDP-diacylglycerol. Fifth, CDP-diacylglycerol--glycerol-3-phosphate 3-phosphatidyltransferase synthesizes phosphatidylglycerophosphate (PGP). Sixth, phosphatidylglycerophosphatase and protein-tyrosine phosphatase dephosphorylates PGP to form phosphatidylglycerol (PG). Last, cardiolipin synthase catalyzes the synthesis of cardiolipin by transferring a phosphatidyl group from a second CDP-diacylglycerol to PG. It requires a divalent metal cation cofactor.

Steps
1. NADH + Dihydroxyacetone phosphate + Hydrogen Ion => NAD + Glycerol 3-phosphate; catalyst: Glycerol-3-phosphate dehydrogenase [NAD(+)], cytoplasmic (Gpdh)
2. Palmityl-CoA + Glycerol 3-phosphate => Coenzyme A + LPA(16:0/0:0); catalyst: BcDNA.GH07066 (mino)
3. LPA(16:0/0:0) + cis-Vaccenoyl-CoA => Coenzyme A + PA(16:0/18:1(11Z)); catalyst: 1-acyl-sn-glycerol-3-phosphate acyltransferase (Agpat1)
4. Transport: PA(16:0/18:1(11Z)) [Mitochondrial Outer Membrane] => PA(16:0/18:1(11Z)) [Mitochondrial Inner Membrane]
5. Cytidine triphosphate + PA(16:0/18:1(11Z)) => CDP-DG(16:0/18:1(11Z)) + Pyrophosphate; catalyst: Phosphatidate cytidylyltransferase (CdsA-RA); EC 2.7.7.41
6. CDP-DG(16:0/18:1(11Z)) + Glycerol 3-phosphate => Cytidine monophosphate + PGP(16:0/18:1(11Z)); catalyst: CDP-diacylglycerol--glycerol-3-phosphate 3-phosphatidyltransferase (PL D); EC 2.7.8.5
7. Water + PGP(16:0/18:1(11Z)) => PG(16:0/18:1(11Z)) + Phosphate; catalyst: Phosphatidylglycerophosphatase and protein-tyrosine phosphatase 1 (PTPMT1)
8. CDP-DG(22:1(13Z)/22:1(13Z)) + PG(16:0/18:1(11Z)) => Cytidine monophosphate + CL(16:0/18:1(11Z)/22:1(13Z)/22:1(13Z)); catalyst: Probable cardiolipin synthase (CMP-forming) (CLS)

Linked pathways
Glycolysis via Dihydroxyacetone phosphate

Proteins
Phosphatidate cytidylyltransferase (CdsA-RA, B6IDT4); BcDNA.GH07066 (mino, Q9Y137); 1-acyl-sn-glycerol-3-phosphate acyltransferase (Agpat1, Q9VYJ4); Glycerol-3-phosphate dehydrogenase [NAD(+)], cytoplasmic (Gpdh, Q9VML0); CDP-diacylglycerol--glycerol-3-phosphate 3-phosphatidyltransferase (PL D, Q9VE36); Phosphatidylglycerophosphatase and protein-tyrosine phosphatase 1 (PTPMT1, Q9VCI6); Probable cardiolipin synthase (CMP-forming) (CLS, Q9VBN4)

Metabolites
CDP-DG(16:0/18:1(11Z)); CDP-DG(22:1(13Z)/22:1(13Z)); CL(16:0/18:1(11Z)/22:1(13Z)/22:1(13Z)); Coenzyme A; Cytidine monophosphate; Cytidine triphosphate; Dihydroxyacetone phosphate; Glycerol 3-phosphate; Hydrogen Ion; LPA(16:0/0:0); NAD; NADH; PA(16:0/18:1(11Z)); PG(16:0/18:1(11Z)); PGP(16:0/18:1(11Z)); Palmityl-CoA; Phosphate; Pyrophosphate; Water; cis-Vaccenoyl-CoA